tetrahydrofolate biosynthesis II in an organism or community that the file does not name
Subsystem of MAG4 (Sahak212/metabolic_models), a genome-scale metabolic model of an organism or community that the file does not name. It holds 4 reactions and 2 genes.

1. 10-Formyltetrahydrofolate:L-glutamate ligase (ADP-forming), EC 6.3.2.12
   ATP + L-Glutamate + 10-Formyltetrahydrofolate -> Phosphate + H+ + ADP + 10-Formyl-THF-L-glutamate  (cytosol)
   Genes: contig_4_490452_489169

2. 2-amino-4-hydroxy-6-hydroxymethyl-7,8-dihydropteridine:4-aminobenzoate 2-amino-4-hydroxydihydropteridine-6-methenyltransferase, EC 2.5.1.15
   ABEE + 6-hydroxymethyl dihydropterin -> H2O + Dihydropteroate  (cytosol)
   Genes: contig_2_979849_980637

3. 7,8-dihydropteroate:L-glutamate ligase (ADP-forming), EC 6.3.2.12
   ATP + L-Glutamate + Dihydropteroate -> Phosphate + H+ + ADP + Dihydrofolate  (cytosol)
   Genes: contig_4_490452_489169

4. 2-amino-4-hydroxy-6-hydroxymethyl-7,8-dihydropteridine-diphosphate:4-aminobenzoate 2-amino-4-hydroxydihydropteridine-6-methenyltransferase, EC 2.5.1.15
   ABEE + 2-Amino-4-hydroxy-6-hydroxymethyl-7-8-dihydropteridinediphosphate -> PPi + H+ + Dihydropteroate  (cytosol)
   Genes: contig_2_979849_980637